Carbon fixation in photosynthetic organisms in Acinetobacter baumannii (strain 1656-2)
Subsystem of Path2Models BMID000000141895, a genome-scale metabolic model of Acinetobacter baumannii (strain 1656-2). It holds 19 reactions and 18 genes.
The model assigns no subsystems; reactions are grouped by the KEGG pathway of their KEGG reaction, so a group may be only a fragment of its pathway. Arrows are two-way because the pipeline did not curate directions.

- D-fructofuranose 1,6-bisphosphate(4-) ⇌ D-glyceraldehyde 3-phosphate + glycerone phosphate in the intracellular. D-fructose-1,6-bisphosphate D-glyceraldehyde-3-phosphate-lyase (glycerone-phosphate-forming) (EC 4.1.2.13), encoded by ABK1_2051.
- H(+) + NADH(2-) + 3-phosphonato-D-glyceroyl phosphate(4-) ⇌ D-glyceraldehyde 3-phosphate + NAD(+) + phosphate in the intracellular. D-glyceraldehyde-3-phosphate:NAD+ oxidoreductase (phosphorylating) (EC 1.2.1.12, 1.2.1.13, 1.2.1.59), encoded by ABK1_1610 or ABK1_2833.
- glycerone phosphate ⇌ D-glyceraldehyde 3-phosphate in the intracellular. D-glyceraldehyde-3-phosphate aldose-ketose-isomerase (EC 5.3.1.1), encoded by ABK1_0373.
- sedoheptulose 7-phosphate(2-) + D-glyceraldehyde 3-phosphate ⇌ D-xylulose 5-phosphate(2-) + D-ribose 5-phosphate in the intracellular. Sedoheptulose-7-phosphate:D-glyceraldehyde-3-phosphate glycolaldehyde transferase (EC 2.2.1.1), encoded by ABK1_0955 or ABK1_0956 or ABK1_2025.
- D-ribulose 5-phosphate(2-) ⇌ D-ribose 5-phosphate in the intracellular. D-ribose-5-phosphate aldose-ketose-isomerase (EC 5.3.1.20, 5.3.1.6), encoded by ABK1_2493.
- D-xylulose 5-phosphate(2-) ⇌ D-ribulose 5-phosphate(2-) in the intracellular. D-Ribulose-5-phosphate 3-epimerase (EC 5.1.3.1), encoded by ABK1_0686.
- D-xylulose 5-phosphate(2-) + D-erythrose 4-phosphate(2-) ⇌ D-glyceraldehyde 3-phosphate + beta-D-fructofuranose 6-phosphate(2-) in the intracellular. D-Fructose 6-phosphate:D-glyceraldehyde-3-phosphate glycolaldehyde transferase (EC 2.2.1.1), encoded by ABK1_0955 or ABK1_0956 or ABK1_2025.
- H(+) + 3-phosphonato-D-glyceroyl phosphate(4-) + NADPH ⇌ NADP(+) + D-glyceraldehyde 3-phosphate + phosphate in the intracellular. D-glyceraldehyde-3-phosphate:NADP+ oxidoreductase (phosphorylating) (EC 1.2.1.13, 1.2.1.59), encoded by ABK1_1610 or ABK1_2833.
- CO(2) + pyruvate + NADPH ⇌ NADP(+) + (S)-malate in the intracellular. (S)-Malate:NADP+ oxidoreductase(oxaloacetate-decarboxylating) (EC 1.1.1.38, 1.1.1.39, 1.1.1.40, 4.1.1.3), encoded by ABK1_1584.
- H(+) + NADH(2-) + oxaloacetate ⇌ NAD(+) + (S)-malate in the intracellular. (S)-malate:NAD+ oxidoreductase (EC 1.1.1.299, 1.1.1.37, 1.1.1.38), encoded by ABK1_3272.
- NAD(+) + (S)-malate ⇌ NADH(2-) + CO(2) + pyruvate in the intracellular. (S)-malate:NAD+ oxidoreductase (decarboxylating) (EC 1.1.1.38, 1.1.1.39, 1.1.1.40, 4.1.1.3), encoded by ABK1_0172 or ABK1_1584.
- H(+) + oxaloacetate + phosphate ⇌ CO(2) + H2O + phosphoenolpyruvate in the intracellular. phosphate:oxaloacetate carboxy-lyase (adding phosphate;phosphoenolpyruvate-forming) (EC 4.1.1.31), encoded by ABK1_3703 or ABK1_2967.
- CO(2) + ADP + phosphoenolpyruvate ⇌ ATP + oxaloacetate in the intracellular. ATP:oxaloacetate carboxy-lyase (transphosphorylating;phosphoenolpyruvate-forming) (EC 4.1.1.49), encoded by ABK1_2967 or ABK1_3703.
- oxaloacetate + L-glutamate ⇌ 2-oxoglutarate + L-aspartate(1-) in the intracellular. L-Aspartate:2-oxoglutarate aminotransferase (EC 2.6.1.1), encoded by ABK1_2840.
- pyruvate + L-glutamate ⇌ 2-oxoglutarate + L-alanine zwitterion in the intracellular. L-Alanine:2-oxoglutarate aminotransferase (EC 2.6.1.2), encoded by ABK1_1961.
- H(+) + oxaloacetate + NADPH ⇌ NADP(+) + (S)-malate in the intracellular. (S)-malate:NADP+ oxidoreductase (EC 1.1.1.299, 1.1.1.82), encoded by ABK1_3272.
- H2O + D-fructofuranose 1,6-bisphosphate(4-) ⇌ beta-D-fructofuranose 6-phosphate(2-) + phosphate in the intracellular. D-Fructose-1,6-bisphosphate 1-phosphohydrolase (EC 3.1.3.11), encoded by ABK1_2892.
- D-erythrose 4-phosphate(2-) + glycerone phosphate ⇌ sedoheptulose 1,7-bisphosphate(4-) in the intracellular. Sedoheptulose 1,7-bisphosphate D-glyceraldehyde-3-phosphate-lyase (EC 4.1.2.-, 4.1.2.13), encoded by ABK1_2051.
- 3-phosphonato-D-glyceroyl phosphate(4-) + ADP ⇌ 3-phospho-D-glycerate + ATP in the intracellular. ATP:3-phospho-D-glycerate 1-phosphotransferase (EC 2.7.2.3), encoded by ABK1_2049.

Genes: ABK1_2051, ABK1_1610, ABK1_2833, ABK1_0373, ABK1_2892, ABK1_2049, ABK1_3272, ABK1_0955, ABK1_0956, ABK1_2025, ABK1_2493, ABK1_0686, ABK1_2840, ABK1_1961, ABK1_3703, ABK1_2967, ABK1_0172, ABK1_1584